Fatty acid biosynthesis in Halothiobacillus neapolitanus c2
Subsystem of KBase model GCF_000024765.1, a genome-scale metabolic model of Halothiobacillus neapolitanus c2. It holds 29 reactions and 15 genes.
The model file names no subsystems; reactions are grouped by the subsystem or pathway that their identifiers have in BiGG, VMH, KEGG or MetaCyc, so a group may be only a fragment of its pathway.

reaction | equation | compartment | EC | gene rule | PMID
rxn06672_c0: biotin-carboxyl-carrier-protein:carbon-dioxide ligase (ADP-forming) | ATP + H2CO3 + Holo-[carboxylase] <=> ADP + Phosphate + H+ + Carboxybiotin-carboxyl-carrier protein | cytosol | 6.3.4.14 | HNEAP_RS06870 and HNEAP_RS12125 and HNEAP_RS06865 | -
rxn05324_c0: Dodecanoyl-[acyl-carrier protein]:malonyl-CoA C-acyltransferase(decarboxylating, oxoacyl- and enoyl-reducing) | NADH + 2 H+ + (2E)-Dodecenoyl-[acp] => NAD + Dodecanoyl-ACP | cytosol | 1.3.1.9, 2.3.1.86 | HNEAP_RS01950 | -
rxn05345_c0: dodecanoyl-[acyl-carrier-protein]:malonyl-[acyl-carrier-protein] C-acyltransferase (decarboxylating) | Dodecanoyl-ACP + Malonyl-acyl-carrierprotein- => CO2 + 3-oxotetradecanoyl-acp + ACP | cytosol | 2.3.1.179, 2.3.1.180, 2.3.1.41 | (HNEAP_RS09560 and HNEAP_RS00305 and HNEAP_RS08985 and HNEAP_RS04780) or HNEAP_RS04930 | -
rxn05342_c0: (3R)-3-Hydroxytetradecanoyl-[acyl-carrier-protein]:NADP+ oxidoreductase | NADP + HMA <=> NADPH + 3-oxotetradecanoyl-acp | cytosol | 1.1.1.100, 2.3.1.85, 2.3.1.86 | HNEAP_RS08030 and HNEAP_RS09570 | -
rxn05458_c0: [Acyl-carrier-protein] acetyltransferase | CoA + H+ + hexadecanoyl-acp <=> Palmitoyl-CoA + ACP | cytosol | - | HNEAP_RS04810 and HNEAP_RS09575 | -
rxn05465_c0: Malonyl-CoA:[acyl-carrier-protein] S-malonyltransferase | H+ + Malonyl-CoA + ACP <=> CoA + Malonyl-acyl-carrierprotein- | cytosol | 2.3.1.39, 2.3.1.85, 2.3.1.86 | HNEAP_RS04810 and HNEAP_RS09575 | -
rxn05346_c0: butyryl-[acyl-carrier protein]:malonyl-[acyl-carrier-protein] C-acyltransferase (decarboxylating) | Butyryl-ACP + Malonyl-acyl-carrierprotein- => CO2 + 3-Oxohexanoyl-[acp] + ACP | cytosol | 2.3.1.179, 2.3.1.180, 2.3.1.41 | (HNEAP_RS08985 and HNEAP_RS00305 and HNEAP_RS09560 and HNEAP_RS04780) or HNEAP_RS04930 | -
rxn05337_c0: (3R)-3-Hydroxyhexanoyl-[acyl-carrier-protein]:NADP+ oxidoreductase | NADP + D-3-Hydroxyhexanoyl-[acp] <=> NADPH + 3-Oxohexanoyl-[acp] | cytosol | 1.1.1.100, 2.3.1.85, 2.3.1.86 | HNEAP_RS08030 and HNEAP_RS09570 | -
rxn05349_c0: acetyl-CoA:[acyl-carrier-protein] S-acetyltransferase | Acetyl-CoA + ACP <=> CoA + Acetyl-ACP | cytosol | 2.3.1.179, 2.3.1.180, 2.3.1.38 | HNEAP_RS09560 and HNEAP_RS00305 and HNEAP_RS08985 and HNEAP_RS04780 | -
rxn05347_c0: Acyl-[acyl-carrier-protein]:malonyl-[acyl-carrier-protein] C-acyltransferase (decarboxylating) | Malonyl-acyl-carrierprotein- + Acetyl-ACP => CO2 + Acetoacetyl-ACP + ACP | cytosol | 2.3.1.179, 2.3.1.180, 2.3.1.41 | (HNEAP_RS08985 and HNEAP_RS00305 and HNEAP_RS09560 and HNEAP_RS04780) or HNEAP_RS04930 | -
rxn05339_c0: (3R)-3-Hydroxybutanoyl-[acyl-carrier protein]:NADP+ oxidoreductase | NADP + (R)-3-Hydroxybutanoyl-[acyl-carrier protein] <=> NADPH + Acetoacetyl-ACP | cytosol | 1.1.1.100, 2.3.1.85, 2.3.1.86 | HNEAP_RS08030 and HNEAP_RS09570 | -
rxn09436_c0: fatty-acyl-ACP synthase (n-C14:0ACP), mitochondrial | H2O + 2 NADP + CO2 + Myristoyl-ACP + ACP => 2 NADPH + 2 H+ + Dodecanoyl-ACP + Malonyl-acyl-carrierprotein- | cytosol | - | - | -
rxn05350_c0: hexanoyl-[acyl-carrier protein]:malonyl-[acyl-carrier-protein] C-acyltransferase (decarboxylating) | H+ + Hexanoyl-ACP + Malonyl-acyl-carrierprotein- => CO2 + 3-oxooctanoyl-acp + ACP | cytosol | 2.3.1.179, 2.3.1.180, 2.3.1.41 | (HNEAP_RS09560 and HNEAP_RS00305 and HNEAP_RS08985 and HNEAP_RS04780) or HNEAP_RS04930 | -
rxn05341_c0: (3R)-3-Hydroxyoctanoyl-[acyl-carrier-protein]:NADP+ oxidoreductase | NADP + (R)-3-Hydroxyoctanoyl-[acyl-carrier protein] <=> NADPH + H+ + 3-oxooctanoyl-acp | cytosol | 1.1.1.100, 2.3.1.85, 2.3.1.86 | HNEAP_RS08030 and HNEAP_RS09570 | -
rxn05348_c0: Decanoyl-[acyl-carrier protein]:malonyl-[acyl-carrier-protein] C-acyltransferase (decarboxylating) | Decanoyl-ACP + Malonyl-acyl-carrierprotein- => CO2 + 3-oxododecanoyl-acp + ACP | cytosol | 2.3.1.179, 2.3.1.180, 2.3.1.41 | (HNEAP_RS08985 and HNEAP_RS00305 and HNEAP_RS09560 and HNEAP_RS04780) or HNEAP_RS04930 | -
rxn05340_c0: (3R)-3-Hydroxydodecanoyl-[acyl-carrier-protein]:NADP+ oxidoreductase | NADP + D-3-Hydroxydodecanoyl-[acp] <=> NADPH + 3-oxododecanoyl-acp | cytosol | 1.1.1.100, 2.3.1.85, 2.3.1.86 | HNEAP_RS08030 and HNEAP_RS09570 | -
rxn05344_c0: Tetradecanoyl-[acyl-carrier protein]:malonyl-[acyl-carrier-protein] C-acyltransferase (decarboxylating) | Myristoyl-ACP + Malonyl-acyl-carrierprotein- => CO2 + 3-oxohexadecanoyl-acp + ACP | cytosol | 2.3.1.179, 2.3.1.180, 2.3.1.41 | (HNEAP_RS09560 and HNEAP_RS00305 and HNEAP_RS08985 and HNEAP_RS04780) or HNEAP_RS04930 | -
rxn05336_c0: (3R)-3-Hydroxypalmitoyl-[acyl-carrier-protein]:NADP+ oxidoreductase | NADP + R-3-hydroxypalmitoyl-acyl-carrierprotein- <=> NADPH + 3-oxohexadecanoyl-acp | cytosol | 1.1.1.100, 2.3.1.85, 2.3.1.86 | HNEAP_RS08030 and HNEAP_RS09570 | -
rxn05343_c0: Octanoyl-[acyl-carrier protein]:malonyl-[acyl-carrier-protein] C-acyltransferase (decarboxylating) | Octanoyl-ACP + Malonyl-acyl-carrierprotein- => CO2 + 3-oxodecanoyl-acp + ACP | cytosol | 2.3.1.179, 2.3.1.180, 2.3.1.41 | (HNEAP_RS09560 and HNEAP_RS00305 and HNEAP_RS08985 and HNEAP_RS04780) or HNEAP_RS04930 | -
rxn05338_c0: (3R)-3-Hydroxydecanoyl-[acyl-carrier-protein]:NADP+ oxidoreductase | NADP + (R)-3-Hydroxydecanoyl-[acyl-carrier protein] <=> NADPH + H+ + 3-oxodecanoyl-acp | cytosol | 1.1.1.100, 2.3.1.85, 2.3.1.86 | HNEAP_RS08030 and HNEAP_RS09570 | -
rxn05327_c0: Decanoyl-[acyl-carrier protein]:malonyl-CoA C-acyltransferase(decarboxylating, oxoacyl- and enoyl-reducing) | NADH + 2 H+ + (2E)-Decenoyl-[acp] => NAD + Decanoyl-ACP | cytosol | 1.3.1.9, 2.3.1.86 | HNEAP_RS01950 | -
rxn05322_c0: Butyryl-[acyl-carrier protein]:malonyl-CoA C-acyltransferase(decarboxylating, oxoacyl- and enoyl-reducing) | NADH + 2 H+ + But-2-enoyl-[acyl-carrier protein] => NAD + Butyryl-ACP | cytosol | 1.3.1.9, 2.3.1.86 | HNEAP_RS01950 | -
rxn07579_c0: rxn07579 | NADH + H+ + (2E)-Octadecenoyl-[acp] <=> NAD + Stearoyl-[acyl-carrier protein] | cytosol | 1.3.1.-, 1.3.1.9 | HNEAP_RS01950 | -
rxn09450_c0: fatty-acid--CoA ligase (hexadecenoate), peroxisomal | ATP + CoA + hexadecenoate => PPi + AMP + Hexadecenoyl-CoA | cytosol | - | HNEAP_RS04815 and HNEAP_RS09120 | -
rxn05325_c0: Octanoyl-[acyl-carrier protein]:malonyl-CoA C-acyltransferase(decarboxylating, oxoacyl- and enoyl-reducing) | NADH + H+ + (2E)-Octenoyl-[acp] => NAD + Octanoyl-ACP | cytosol | 1.3.1.9, 2.3.1.86 | HNEAP_RS01950 | -
rxn00947_c0: Palmitate:CoA ligase (AMP-forming) | ATP + CoA + Palmitate => PPi + AMP + H+ + Palmitoyl-CoA | cytosol | 6.2.1.3 | HNEAP_RS04815 and HNEAP_RS09120 | -
rxn05328_c0: Hexadecanoyl-[acyl-carrier protein]:malonyl-CoA C-acyltransferase(decarboxylating, oxoacyl- and enoyl-reducing) | NADH + H+ + (2E)-Hexadecenoyl-[acp] => NAD + hexadecanoyl-acp | cytosol | 1.3.1.9, 2.3.1.86 | HNEAP_RS01950 | -
rxn05323_c0: Tetradecanoyl-[acyl-carrier protein]:malonyl-CoA C-acyltransferase(decarboxylating, oxoacyl- and enoyl-reducing) | NADH + 2 H+ + (2E)-Tetradecenoyl-[acp] => NAD + Myristoyl-ACP | cytosol | 1.3.1.9, 2.3.1.86 | HNEAP_RS01950 | -
rxn05326_c0: Hexanoyl-[acyl-carrier protein]:malonyl-CoA C-acyltransferase(decarboxylating, oxoacyl- and enoyl-reducing) | NADH + H+ + (2E)-Hexenoyl-[acp] => NAD + Hexanoyl-ACP | cytosol | 1.3.1.9, 2.3.1.86 | HNEAP_RS01950 | -